Lysine biosynthesis in Pediococcus acidilactici
Subsystem of KBase model GCF_001767275.1, a genome-scale metabolic model of Pediococcus acidilactici. It holds 5 reactions.
The model file names no subsystems; reactions are grouped by the subsystem or pathway that their identifiers have in BiGG, VMH, KEGG or MetaCyc, so a group may be only a fragment of its pathway.

reaction | equation | compartment | EC | gene rule | PMID
rxn03012_c0: rxn03012 | L-2-Amino-6-oxopimelate -> H2O + H+ + tetrahydrodipicolinate | cytosol | 3.5.99.- | - | -
rxn02929_c0: 2,3,4,5-Tetrahydrodipicolinate:NADP+ oxidoreductase | NADPH + H+ + Dihydrodipicolinate -> NADP + tetrahydrodipicolinate | cytosol | 1.3.1.26 | - | -
rxn00313_c0: meso-2,6-diaminoheptanedioate carboxy-lyase (L-lysine-forming) | H+ + meso-2,6-Diaminopimelate -> CO2 + L-Lysine | cytosol | 4.1.1.20 | - | -
rxn02011_c0: UDP-N-acetylmuramoyl-L-alanyl-D-glutamate:(L)-meso-2,6-diaminoheptanedioate gamma-ligase (ADP-forming) | ATP + meso-2,6-Diaminopimelate + UDP-N-acetylmuramoyl-L-alanyl-D-glutamate -> ADP + Phosphate + H+ + UDP-N-acetylmuramoyl-L-alanyl-D-gamma-glutamyl-meso-2-6-diaminopimelate | cytosol | 6.3.2.13 | - | -
rxn03164_c0: UDP-N-acetylmuramoyl-L-alanyl-D-glutamyl-meso-2,6-diaminoheptanedioate:D-alanyl-D-alanine ligase(ADP-forming) | ATP + Ala-Ala + UDP-N-acetylmuramoyl-L-alanyl-D-gamma-glutamyl-meso-2-6-diaminopimelate -> ADP + Phosphate + H+ + UDP-N-acetylmuramoyl-L-alanyl-D-glutamyl-6-carboxy-L-lysyl-D-alanyl- D-alanine | cytosol | 6.3.2.10, 6.3.2.15 | - | -